new_model_v2 (LewisLabUCSD/celegans_reconciliation): omega-hydroxylation of caprate and laurate
Organism: an organism or community that the file does not name
4 reactions and 3 genes.

1. decanoyl-CoA hydrolase, EC 3.1.2.2
   H2O + decanoyl-CoA ⇌ H+ + CoA + caprate  (cytosol)
   Genes: (W03D8.8) or (K05B2.4) or (T05E7.1)
   Note: proteins: W03D8.8, K05B2.4, T05E7.1

2. RXN_11325_c
   NADP+ + hydroxyl + caprate → NADPH + Omega;-hydroxycaprate  (cytosol)

3. ω-hydroxydecanoate dehydrogenase, EC 1.1.1.66
   NAD+ + Omega;-hydroxycaprate → H+ + NADH + 10-oxodecanoate  (cytosol)

4. lauroyl-CoA hydrolase, EC 3.1.2.2
   H2O + Dodecanoyl-CoA (n-C12:0CoA) ⇌ H+ + CoA + Dodecanoate (n-C12:0)  (cytosol)
   Genes: (W03D8.8) or (K05B2.4) or (T05E7.1)
   Note: proteins: W03D8.8, K05B2.4, T05E7.1